KBase model GCF_001941805.1: Fatty acid elongation
Organism: Acinetobacter junii
18 reactions and 13 genes.
The model file names no subsystems; reactions are grouped by the subsystem or pathway that their identifiers have in BiGG, VMH, KEGG or MetaCyc, so a group may be only a fragment of its pathway.

- NAD + (S)-3-Hydroxyhexadecanoyl-CoA <-> NADH + H+ + 3-Oxopalmitoyl-CoA in the cytosol. (S)-3-Hydroxyhexadecanoyl-CoA:NAD+ oxidoreductase (EC 1.1.1.211, 1.1.1.35), encoded by BVL33_RS10980 and BVL33_RS15885 and BVL33_RS14410. KEGG R04737.
- Acetyl-CoA + Myristoyl-CoA <-> CoA + 3-Oxopalmitoyl-CoA in the cytosol. myristoyl-CoA:acetylCoA C-myristoyltransferase (EC 2.3.1.155, 2.3.1.16), encoded by BVL33_RS14345 and BVL33_RS15890 and BVL33_RS11705 and BVL33_RS09790 and BVL33_RS14405. KEGG R03991.
- Acetyl-CoA + Hexanoyl-CoA <-> CoA + 3-Oxooctanoyl-CoA in the cytosol. Hexanoyl-CoA:acetyl-CoA C-acyltransferase (EC 2.3.1.16), encoded by BVL33_RS14345 and BVL33_RS15890 and BVL33_RS11705 and BVL33_RS09790 and BVL33_RS14405. KEGG R04747.
- NAD + (S)-Hydroxyoctanoyl-CoA <-> NADH + H+ + 3-Oxooctanoyl-CoA in the cytosol. (S)-Hydroxyoctanoyl-CoA:NAD+ oxidoreductase (EC 1.1.1.211, 1.1.1.35), encoded by BVL33_RS10980 and BVL33_RS15885 and BVL33_RS14410. KEGG R04745.
- (S)-Hydroxydecanoyl-CoA <-> H2O + (2E)-Decenoyl-CoA in the cytosol. (S)-Hydroxydecanoyl-CoA hydro-lyase (EC 4.2.1.17, 4.2.1.74), encoded by BVL33_RS08315 and BVL33_RS06955 and BVL33_RS06370 and BVL33_RS15885 and BVL33_RS04630. KEGG R04744.
- (S)-3-Hydroxydodecanoyl-CoA <-> H2O + (2E)-Dodecenoyl-CoA in the cytosol. (S)-3-Hydroxydodecanoyl-CoA hydro-lyase (EC 4.2.1.17, 4.2.1.74), encoded by BVL33_RS08315 and BVL33_RS06955 and BVL33_RS06370 and BVL33_RS15885 and BVL33_RS04630. KEGG R04170.
- NAD + (S)-3-Hydroxytetradecanoyl-CoA <-> NADH + H+ + 3-Oxotetradecanoyl-CoA in the cytosol. (S)-3-Hydroxytetradecanoyl-CoA:NAD+ oxidoreductase (EC 1.1.1.211, 1.1.1.35), encoded by BVL33_RS10980 and BVL33_RS15885 and BVL33_RS14410. KEGG R04739.
- Acetyl-CoA + Lauroyl-CoA <-> CoA + 3-Oxotetradecanoyl-CoA in the cytosol. Lauroyl-CoA:acetyl-CoA C-acyltransferase (EC 2.3.1.16), encoded by BVL33_RS14345 and BVL33_RS15890 and BVL33_RS11705 and BVL33_RS09790 and BVL33_RS14405. KEGG R03858.
- (S)-3-Hydroxyhexadecanoyl-CoA <-> H2O + (2E)-Hexadecenoyl-CoA in the cytosol. (S)-3-Hydroxyhexadecanoyl-CoA hydro-lyase (EC 4.2.1.17, 4.2.1.74), encoded by BVL33_RS08315 and BVL33_RS06955 and BVL33_RS06370 and BVL33_RS15885 and BVL33_RS04630. KEGG R04738.
- NAD + (S)-Hydroxydecanoyl-CoA <-> NADH + H+ + 3-Oxodecanoyl-CoA in the cytosol. (S)-Hydroxydecanoyl-CoA:NAD+ oxidoreductase (EC 1.1.1.211, 1.1.1.35), encoded by BVL33_RS10980 and BVL33_RS15885 and BVL33_RS14410. KEGG R04743.
- Acetyl-CoA + Octanoyl-CoA <-> CoA + 3-Oxodecanoyl-CoA in the cytosol. Octanoyl-CoA:acetyl-CoA C-acyltransferase (EC 2.3.1.16), encoded by BVL33_RS14345 and BVL33_RS15890 and BVL33_RS11705 and BVL33_RS09790 and BVL33_RS14405. KEGG R03778.
- (S)-Hydroxyoctanoyl-CoA <-> H2O + (2E)-Octenoyl-CoA in the cytosol. (S)-Hydroxyoctanoyl-CoA hydro-lyase (EC 4.2.1.17, 4.2.1.74), encoded by BVL33_RS08315 and BVL33_RS06955 and BVL33_RS15885 and BVL33_RS06370 and BVL33_RS04630. KEGG R04746.
- Acetyl-CoA + Decanoyl-CoA <-> CoA + 3-Oxododecanoyl-CoA in the cytosol. Decanoyl-CoA:acetyl-CoA C-acyltransferase (EC 2.3.1.16), encoded by BVL33_RS14345 and BVL33_RS15890 and BVL33_RS11705 and BVL33_RS09790 and BVL33_RS14405. KEGG R04742.
- NAD + (S)-3-Hydroxydodecanoyl-CoA <-> NADH + H+ + 3-Oxododecanoyl-CoA in the cytosol. (S)-3-Hydroxydodecanoyl-CoA:NAD+ oxidoreductase (EC 1.1.1.211, 1.1.1.35), encoded by BVL33_RS10980 and BVL33_RS15885 and BVL33_RS14410. KEGG R04741.
- NAD + (S)-Hydroxyhexanoyl-CoA <-> NADH + H+ + 3-Oxohexanoyl-CoA in the cytosol. (S)-Hydroxyhexanoyl-CoA:NAD+ oxidoreductase (EC 1.1.1.211, 1.1.1.35), encoded by BVL33_RS10980 and BVL33_RS15885 and BVL33_RS14410. KEGG R04748.
- Acetyl-CoA + Butyryl-CoA <-> CoA + 3-Oxohexanoyl-CoA in the cytosol. butanoyl-CoA:acetyl-CoA C-butanoyltransferase (EC 2.3.1.16, 2.3.1.9), encoded by (BVL33_RS14345 and BVL33_RS15890 and BVL33_RS11705 and BVL33_RS09790 and BVL33_RS14405) or (BVL33_RS14345 and BVL33_RS15890 and BVL33_RS11705 and BVL33_RS09995 and BVL33_RS09790 and BVL33_RS14405). KEGG R01177.
- (S)-3-Hydroxytetradecanoyl-CoA <-> H2O + (2E)-Tetradecenoyl-CoA in the cytosol. (S)-3-Hydroxytetradecanoyl-CoA hydro-lyase (EC 4.2.1.17, 4.2.1.74), encoded by BVL33_RS08315 and BVL33_RS06955 and BVL33_RS15885 and BVL33_RS06370 and BVL33_RS04630. KEGG R04740.
- (S)-Hydroxyhexanoyl-CoA -> H2O + (2E)-Hexenoyl-CoA in the cytosol. (S)-Hydroxyhexanoyl-CoA hydro-lyase (EC 4.2.1.-, 4.2.1.17, 4.2.1.74), no gene assigned. KEGG R04749.